Metabolic pathways - Cynara cardunculus var. scolymus (artichoke) (part 13 of 14)
KEGG pathway ccav01100
Organism: Cynara cardunculus var. scolymus (artichoke) (Eukaryotes > Plants > Eudicots > Daisy family)
Projected from a reference pathway through KEGG orthologs, so not all of it need apply to this organism.

## Further reactions
  Acyl-[acyl-carrier protein] <=> trans-2,3-Dehydroacyl-[acyl-carrier protein]. Acyl-[acyl-carrier protein] + NADP+ <=> trans-2,3-Dehydroacyl-[acyl-carrier protein] + NADPH + H+ (R01404, EC 1.3.1.10, 1.3.1.-). Catalysed by enoyl-[acyl-carrier protein] reductase I: 112519811, 112521005, 112523311; mitochondrial enoyl-[acyl-carrier protein] reductase / trans-2-enoyl-CoA reductase: LOC112506962.
  1,4-beta-D-Xylan <=> D-Xylose. D-Xylose + 1,4-beta-D-Xylan <=> 1,4-beta-D-Xylan + H2O (R01433, EC 3.2.1.37). Catalysed by xylan 1,4-beta-xylosidase: 112500955, 112501056, 112501067, 112516739.
  D-Xylose <=> D-Xylulose (R01432, EC 5.3.1.5). Catalysed by xylose isomerase: 112506614.
  alpha-D-Xylose 1-phosphate <=> UDP-D-xylose. UTP + alpha-D-Xylose 1-phosphate <=> Diphosphate + UDP-D-xylose (R01471, EC 2.7.7.64). Catalysed by UDP-sugar pyrophosphorylase: 112522223, 112523107.
  Deoxycytidine <=> dCMP. dCMP + H2O <=> Deoxycytidine + Orthophosphate (R01664, EC 3.1.3.5, 3.1.3.89). Catalysed by 5'/3'-nucleotidase: 112502573, 112517342; 5'-deoxynucleotidase: 112517235, 112525137.
  Butanoic acid <=> Butanoyl-CoA. ATP + Butanoic acid + CoA <=> AMP + Diphosphate + Butanoyl-CoA (R01176, EC 6.2.1.2). Catalysed by acetate/butyrate---CoA ligase: LOC112519787.
  Pyridoxal <=> Pyridoxine. Pyridoxine + NADP+ <=> Pyridoxal + NADPH + H+ (R01708, EC 1.1.1.65). Catalysed by pyridoxine 4-dehydrogenase: 112527544.
  Pyridoxal <=> Pyridoxamine. Pyridoxamine + H2O + Oxygen <=> Pyridoxal + Ammonia + Hydrogen peroxide (R01710, EC 1.4.3.5). Catalysed by pyridoxamine 5'-phosphate oxidase: 112523467.
  Pyridoxal <=> Pyridoxine. Pyridoxine + Oxygen <=> Pyridoxal + Hydrogen peroxide (R01711, EC 1.4.3.5). Catalysed by pyridoxamine 5'-phosphate oxidase: 112523467.
  (R)-S-Lactoylglutathione <=> (R)-Lactate. (R)-S-Lactoylglutathione + H2O <=> Glutathione + (R)-Lactate (R01736, EC 3.1.2.6). Catalysed by hydroxyacylglutathione hydrolase: 112503219, 112507018.
  ADP-ribose <=> alpha-D-Ribose 1-phosphate. ADP-ribose + H2O <=> alpha-D-Ribose 1-phosphate + AMP (R01885, EC 3.6.1.21). Catalysed by ADP-sugar diphosphatase: 112521473.
  D-Glucosamine <=> D-Glucosamine 6-phosphate. ATP + D-Glucosamine <=> ADP + D-Glucosamine 6-phosphate (R01961, EC 2.7.1.1). Catalysed by hexokinase: LOC112511222, LOC112513013, LOC112516593, LOC112516816, LOC112518957, LOC112521575.
  O-Acetyl-L-homoserine <=> L-Homocysteine. O-Acetyl-L-homoserine + Thiosulfate + Thioredoxin + H+ <=> L-Homocysteine + Sulfite + Thioredoxin disulfide + Acetate (R02026). Catalysed by cystathionine gamma-synthase: 112515298.
  Imidazole-4-acetaldehyde <=> Imidazole-4-acetate. Imidazole-4-acetaldehyde + NAD+ + H2O <=> Imidazole-4-acetate + NADH + H+ (R04065, EC 1.2.1.3). Catalysed by aldehyde dehydrogenase (NAD+): 112502786, 112509698, 112510787, 112511498, 112512809, 112514659, 112515215, 112515883, 112519319, 112520952; aldehyde dehydrogenase family 7 member A1: 112516483.
  5alpha-Pregnane-3,20-dione <=> Progesterone. 5alpha-Pregnane-3,20-dione + NADP+ <=> Progesterone + NADPH + H+ (R02208, EC 1.3.1.22). Catalysed by 3-oxo-5-alpha-steroid 4-dehydrogenase 3 / polyprenol reductase: 112528787.
  Arachidonate <=> Phosphatidylcholine. Phosphatidylcholine + H2O <=> 1-Acyl-sn-glycero-3-phosphocholine + Arachidonate (R01317, EC 3.1.1.4). Catalysed by secretory phospholipase A2: LOC112502083; TAG lipase / steryl ester hydrolase / phospholipase A2 / LPA acyltransferase: 112508224, 112513615, 112518451.
  Nicotinamide-beta-riboside <=> Nicotinamide D-ribonucleotide. Nicotinamide D-ribonucleotide + H2O <=> Nicotinamide-beta-riboside + Orthophosphate (R02323, EC 3.1.3.5, 3.1.3.-). Catalysed by 5'/3'-nucleotidase: 112502573, 112517342; pyrimidine and pyridine-specific 5'-nucleotidase: 112512352.
  Nicotinamide D-ribonucleotide <=> NAD+. NAD+ + H2O <=> AMP + Nicotinamide D-ribonucleotide (R00103, EC 3.6.1.22, 3.6.1.9). Catalysed by ectonucleotide pyrophosphatase/phosphodiesterase family member 1/3: LOC112500620; NAD+ diphosphatase: LOC112507212.
  Nicotinamide D-ribonucleotide <=> NAD+. ATP + Nicotinamide D-ribonucleotide <=> Diphosphate + NAD+ (R00137, EC 2.7.7.1, 2.7.7.18). Catalysed by nicotinamide mononucleotide adenylyltransferase: 112500703.
  Deoxycytidine <=> Deoxyuridine. Deoxycytidine + H2O <=> Deoxyuridine + Ammonia (R02485, EC 3.5.4.5). Catalysed by cytidine deaminase: 112500952, 112516777.
  Deoxyuridine <=> dUMP. ATP + Deoxyuridine <=> ADP + dUMP (R02099, EC 2.7.1.21). Catalysed by thymidine kinase: 112505848, 112519806.
  Deoxyuridine <=> dUMP. dUMP + H2O <=> Deoxyuridine + Orthophosphate (R02102, EC 3.1.3.5, 3.1.3.89). Catalysed by 5'/3'-nucleotidase: 112502573, 112517342; 5'-deoxynucleotidase: 112517235, 112525137.
  Cinnamaldehyde <=> Cinnamoyl-CoA. Cinnamaldehyde + CoA + NADP+ <=> Cinnamoyl-CoA + NADPH + H+ (R02506, EC 1.2.1.44). Catalysed by cinnamoyl-CoA reductase: 112509602.
  Cinnamoyl-CoA <=> trans-Cinnamate. ATP + trans-Cinnamate + CoA <=> AMP + Diphosphate + Cinnamoyl-CoA (R02255, EC 6.2.1.12). Catalysed by 4-coumarate--CoA ligase: 112502163, 112508768, 112508847, 112514294, 112519731, 112522000, 112522231, 112524489, 112525891, 112529868.
  (R)-S-Lactoylglutathione <=> Methylglyoxal. (R)-S-Lactoylglutathione <=> Glutathione + Methylglyoxal (R02530, EC 4.4.1.5). Catalysed by lactoylglutathione lyase: 112500211, 112519693, 112521186, 112529056.
  Prostaglandin F2alpha <=> Prostaglandin E2. Prostaglandin F2alpha + NADP+ <=> Prostaglandin E2 + NADPH + H+ (R02581, EC 1.1.1.184, 1.1.1.189). Catalysed by carbonyl reductase 1: 112510112, 112511454, 112514227, 112519910.
  Prostaglandin E2 <=> Prostaglandin H2. Prostaglandin H2 <=> Prostaglandin E2 (R02265, EC 5.3.99.3). Catalysed by microsomal prostaglandin-E synthase 2: 112502604, 112505217, 112520736, 112524638; cytosolic prostaglandin-E synthase: 112508528.
  N-Trimethyl-2-aminoethylphosphonate <=> CMP-N-trimethyl-2-aminoethylphosphonate. CTP + N-Trimethyl-2-aminoethylphosphonate <=> Diphosphate + CMP-N-trimethyl-2-aminoethylphosphonate (R02590, EC 2.7.7.15). Catalysed by choline-phosphate cytidylyltransferase: LOC112520436, LOC112521279.
  beta-D-Fructose 2,6-bisphosphate <=> beta-D-Fructose 6-phosphate. beta-D-Fructose 2,6-bisphosphate + H2O <=> beta-D-Fructose 6-phosphate + Orthophosphate (R02731, EC 3.1.3.46). Catalysed by 6-phosphofructo-2-kinase / fructose-2,6-biphosphatase 3: 112512330, 112518065.
  beta-D-Fructose 6-phosphate <=> alpha-D-Glucose 6-phosphate. alpha-D-Glucose 6-phosphate <=> beta-D-Fructose 6-phosphate (R02740, EC 5.3.1.9). Catalysed by glucose-6-phosphate isomerase: 112509369, 112510404, 112514519.
  2-Deoxy-D-ribose 5-phosphate <=> Deoxyribose. 2-Deoxy-D-ribose 5-phosphate + ADP <=> Deoxyribose + ATP (R02750, EC 2.7.1.15). Catalysed by ribokinase: 112506963.
  3-Oxoacyl-[acyl-carrier protein] <=> (3R)-3-Hydroxyacyl-[acyl-carrier protein]. (3R)-3-Hydroxyacyl-[acyl-carrier protein] + NADP+ <=> 3-Oxoacyl-[acyl-carrier protein] + NADPH + H+ (R02767, EC 1.1.1.100). Catalysed by 3-oxoacyl-[acyl-carrier protein] reductase: 112521166, 112527801, 112528546.
  (3R)-3-Hydroxyacyl-[acyl-carrier protein] <=> trans-2,3-Dehydroacyl-[acyl-carrier protein]. (3R)-3-Hydroxyacyl-[acyl-carrier protein] <=> trans-2,3-Dehydroacyl-[acyl-carrier protein] + H2O (R10208, EC 4.2.1.59). Catalysed by 3-hydroxyacyl-[acyl-carrier-protein] dehydratase: 112500646, 112516720.
  UDPMurNAc(oyl-L-Ala-D-gamma-Glu-L-Lys-D-Ala-D-Ala) <=> MurAc(oyl-L-Ala-D-gamma-Glu-L-Lys-D-Ala-D-Ala)-diphospho-undecaprenol. UDPMurNAc(oyl-L-Ala-D-gamma-Glu-L-Lys-D-Ala-D-Ala) + di-trans,poly-cis-Undecaprenyl phosphate <=> UMP + MurAc(oyl-L-Ala-D-gamma-Glu-L-Lys-D-Ala-D-Ala)-diphospho-undecaprenol (R05629, EC 2.7.8.13). Catalysed by phospho-N-acetylmuramoyl-pentapeptide-transferase: 112519026.
  XTP <=> Xanthosine 5'-phosphate. XTP + H2O <=> Xanthosine 5'-phosphate + Diphosphate (R02720, EC 3.6.1.66). Catalysed by XTP/dITP diphosphohydrolase: 112519659.
  Tropine <=> Tropinone. Tropine + NADP+ <=> Tropinone + NADPH + H+ (R02832, EC 1.1.1.206). Catalysed by tropinone reductase I: 112508537, 112508538, 112508765, 112508766, 112509911, 112509912, 112510444, 112510445, 112515065, 112515066, 112518026, 112527761.
  Pantetheine <=> Pantetheine 4'-phosphate. ATP + Pantetheine <=> ADP + Pantetheine 4'-phosphate (R02971, EC 2.7.1.33). Catalysed by type II pantothenate kinase: 112525344.
  Leukotriene B4 <=> Leukotriene A4. Leukotriene A4 + H2O <=> Leukotriene B4 (R03057, EC 3.3.2.6). Catalysed by leukotriene-A4 hydrolase: LOC112526141 (112526141).
  3-Mercaptolactate <=> Mercaptopyruvate. 3-Mercaptolactate + NAD+ <=> Mercaptopyruvate + NADH + H+ (R03104, EC 1.1.1.27). Catalysed by L-lactate dehydrogenase: 112521475, 112528113.
  Kaempferol <=> Dihydrokaempferol. Dihydrokaempferol + 2-Oxoglutarate + Oxygen <=> Kaempferol + Succinate + CO2 + H2O (R03126, EC 1.14.20.6). Catalysed by flavonol synthase: 112515207, 112515212.
  O-Acetyl-L-homoserine <=> L-Cystathionine. O-Acetyl-L-homoserine + L-Cysteine <=> L-Cystathionine + Acetate (R03217, EC 2.5.1.48). Catalysed by cystathionine gamma-synthase: 112515298.
  4-Trimethylammoniobutanal <=> 4-Trimethylammoniobutanoate. 4-Trimethylammoniobutanal + NAD+ + H2O <=> 4-Trimethylammoniobutanoate + NADH + H+ (R03283, EC 1.2.1.3). Catalysed by aldehyde dehydrogenase (NAD+): 112502786, 112509698, 112510787, 112511498, 112512809, 112514659, 112515215, 112515883, 112519319, 112520952; aldehyde dehydrogenase family 7 member A1: 112516483.
  1D-myo-Inositol 3,4,5,6-tetrakisphosphate <=> 1D-myo-Inositol 1,3,4,5,6-pentakisphosphate. ATP + 1D-myo-Inositol 3,4,5,6-tetrakisphosphate <=> ADP + 1D-myo-Inositol 1,3,4,5,6-pentakisphosphate (R03479, EC 2.7.1.134). Catalysed by inositol-1,3,4-trisphosphate 5/6-kinase / inositol-tetrakisphosphate 1-kinase: LOC112503467, LOC112510271, LOC112511098, LOC112523965, LOC112527910.
  2-Hydroxyglutarate <=> 2-Oxoglutarate. 2-Hydroxyglutarate + FAD <=> 2-Oxoglutarate + FADH2 (R03534, EC 1.1.99.2). Catalysed by 2-hydroxyglutarate dehydrogenase: 112517920.
  3'-AMP <=> Adenosine. 3'-AMP + H2O <=> Adenosine + Orthophosphate (R01562, EC 3.1.3.6). Catalysed by 5'/3'-nucleotidase: 112502573, 112517342.
  3'-UMP <=> Uridine. 3'-UMP + H2O <=> Uridine + Orthophosphate (R01877, EC 3.1.3.6). Catalysed by 5'/3'-nucleotidase: 112502573, 112517342.
  Cyanate <=> Carbamate. Cyanate + H+ + HCO3- <=> CO2 + Carbamate (R03546, EC 4.2.1.104). Catalysed by cyanate lyase: 112519358.
  Carbamate <=> Carbamoyl phosphate. ATP + Carbamate <=> ADP + Carbamoyl phosphate (R01395, EC 6.3.5.5). Catalysed by carbamoyl-phosphate synthase large subunit: 112522650; carbamoyl-phosphate synthase small subunit: 112527658.
  L-Selenocysteine <=> L-Alanine + Hydrogen selenide. L-Selenocysteine + Reduced acceptor <=> Hydrogen selenide + L-Alanine + Acceptor (R03599, EC 4.4.1.16). Catalysed by cysteine desulfurase / selenocysteine lyase: 112512119.
  (9Z,11E)-(13S)-13-Hydroperoxyoctadeca-9,11-dienoic acid <=> Linoleate. Linoleate + Oxygen <=> (9Z,11E)-(13S)-13-Hydroperoxyoctadeca-9,11-dienoic acid (R03626, EC 1.13.11.12). Catalysed by lipoxygenase: 112508500, 112511247, 112519000, 112520856, 112520926, 112520927, 112520928, 112520930, 112520960, 112521264, 112521358, 112521642, 112523391.
  Linoleate <=> Phosphatidylcholine. Phosphatidylcholine + H2O <=> 1-Acyl-sn-glycero-3-phosphocholine + Linoleate (R07064, EC 3.1.1.4). Catalysed by secretory phospholipase A2: LOC112502083; TAG lipase / steryl ester hydrolase / phospholipase A2 / LPA acyltransferase: 112508224, 112513615, 112518451.
  Glutaminyl-tRNA <=> L-Glutamine. ATP + L-Glutamine + tRNA(Gln) <=> AMP + Diphosphate + Glutaminyl-tRNA (R03652, EC 6.1.1.18). Catalysed by glutaminyl-tRNA synthetase: LOC112512142 (112512142).
  Aminoacetone <=> Methylglyoxal. Aminoacetone + H2O + Oxygen <=> Methylglyoxal + Ammonia + Hydrogen peroxide (R02529, EC 1.4.3.21). Catalysed by primary-amine oxidase: LOC112501463, LOC112510390, LOC112514385, LOC112529286, LOC112529418.
  Phylloquinone <=> Phylloquinol. Phylloquinone + NADH + H+ <=> Phylloquinol + NAD+ (R03816, EC 1.6.5.2). Catalysed by NAD(P)H dehydrogenase (quinone): LOC112500421, LOC112507499, LOC112512698, LOC112513199, LOC112514402.
  Tryparedoxin <=> Tryparedoxin disulfide. 2'-Deoxyribonucleoside diphosphate + Tryparedoxin disulfide + H2O <=> Ribonucleoside diphosphate + Tryparedoxin (R08363, EC 1.17.4.1). Catalysed by ribonucleoside-diphosphate reductase subunit M1: 112515319; ribonucleoside-diphosphate reductase subunit M2: 112512443, 112522037.
  Protein lysine <=> Protein N6-methyl-L-lysine. Protein lysine + S-Adenosyl-L-methionine <=> Protein N6-methyl-L-lysine + S-Adenosyl-L-homocysteine (R03875, EC 2.1.1.354, 2.1.1.355, 2.1.1.356, 2.1.1.357, 2.1.1.368, 2.1.1.369, 2.1.1.60). Catalysed by [histone H3]-lysine9 N-trimethyltransferase EHMT: 112501907, 112504010, 112521078; [histone H3]-lysine4/36 N-trimethyltransferase SMYD: 112502899; [histone H3]-lysine27 N-trimethyltransferase EZH2: 112507709; [histone H3]-lysine36 N-dimethyltransferase SETMAR: 112520348; calmodulin-lysine N-methyltransferase: 112519470; [histone H3]-lysine4 N-trimethyltransferase ATXR3: LOC112524278 (112524278); [histone H3]-lysine9 N-dimethyltransferase: LOC112504406 (112504406), LOC112511969 (112511969), LOC112518153 (112518153); [histone H3]-lysine27 N-methyltransferase: 112499883, 112525579.
  Protein N6-methyl-L-lysine <=> Protein N6,N6-dimethyl-L-lysine. S-Adenosyl-L-methionine + Protein N6-methyl-L-lysine <=> S-Adenosyl-L-homocysteine + Protein N6,N6-dimethyl-L-lysine (R04866, EC 2.1.1.354, 2.1.1.355, 2.1.1.356, 2.1.1.357, 2.1.1.368, 2.1.1.60). Catalysed by [histone H3]-lysine9 N-trimethyltransferase EHMT: 112501907, 112504010, 112521078; [histone H3]-lysine4/36 N-trimethyltransferase SMYD: 112502899; [histone H3]-lysine27 N-trimethyltransferase EZH2: 112507709; [histone H3]-lysine36 N-dimethyltransferase SETMAR: 112520348; calmodulin-lysine N-methyltransferase: 112519470; [histone H3]-lysine4 N-trimethyltransferase ATXR3: LOC112524278; [histone H3]-lysine9 N-dimethyltransferase: LOC112504406, LOC112511969, LOC112518153.
  Protein N6,N6-dimethyl-L-lysine <=> Protein N6,N6,N6-trimethyl-L-lysine. S-Adenosyl-L-methionine + Protein N6,N6-dimethyl-L-lysine <=> S-Adenosyl-L-homocysteine + Protein N6,N6,N6-trimethyl-L-lysine (R04867, EC 2.1.1.354, 2.1.1.355, 2.1.1.356, 2.1.1.60). Catalysed by [histone H3]-lysine9 N-trimethyltransferase EHMT: 112501907, 112504010, 112521078; [histone H3]-lysine4/36 N-trimethyltransferase SMYD: 112502899; [histone H3]-lysine27 N-trimethyltransferase EZH2: 112507709; calmodulin-lysine N-methyltransferase: 112519470; [histone H3]-lysine4 N-trimethyltransferase ATXR3: LOC112524278.
  Glutaminyl-tRNA <=> L-Glutamyl-tRNA(Gln). Glutaminyl-tRNA + L-Glutamate + Orthophosphate + ADP <=> L-Glutamyl-tRNA(Gln) + L-Glutamine + ATP + H2O (R03905, EC 6.3.5.7). Catalysed by aspartyl-tRNA(Asn)/glutamyl-tRNA(Gln) amidotransferase subunit A: 112525491; aspartyl-tRNA(Asn)/glutamyl-tRNA(Gln) amidotransferase subunit B: LOC112520431 (112520431); aspartyl-tRNA(Asn)/glutamyl-tRNA(Gln) amidotransferase subunit C: 112509531.
  1,4-beta-D-Xylan <=> UDP-D-xylose. UDP-D-xylose + 1,4-beta-D-Xylan <=> UDP + 1,4-beta-D-Xylan (R03928, EC 2.4.2.24). Catalysed by 1,4-beta-D-xylan synthase: 112518315.
  3'-CMP <=> Cytidine. 3'-CMP + H2O <=> Cytidine + Orthophosphate (R02370, EC 3.1.3.6). Catalysed by 5'/3'-nucleotidase: 112502573, 112517342.
  3-Hydroxyisovaleryl-CoA <=> 3-Methylcrotonyl-CoA. 3-Hydroxyisovaleryl-CoA <=> 3-Methylcrotonyl-CoA + H2O (R04137, EC 4.2.1.17). Catalysed by enoyl-CoA hydratase: 112519175.
  Globoside <=> alpha-D-Galactosyl-(1->4)-beta-D-galactosyl-(1->4)-beta-D-glucosyl-(1<->1)-ceramide. alpha-D-Galactosyl-(1->4)-beta-D-galactosyl-(1->4)-beta-D-glucosyl-(1<->1)-ceramide + N-Acetyl-D-galactosamine <=> Globoside + H2O (R04184, EC 3.2.1.52). Catalysed by hexosaminidase: 112505026, 112509685, 112523684, 112524892.
  alpha-D-Galactosyl-(1->4)-beta-D-galactosyl-(1->4)-beta-D-glucosyl-(1<->1)-ceramide <=> Lactosylceramide. alpha-D-Galactosyl-(1->4)-beta-D-galactosyl-(1->4)-beta-D-glucosyl-(1<->1)-ceramide + H2O <=> D-Galactose + Lactosylceramide (R03618, EC 3.2.1.22). Catalysed by alpha-galactosidase: LOC112508810, LOC112509382, LOC112527372.
  (2S,3S)-3-Hydroxy-2-methylbutanoyl-CoA <=> 2-Methylbut-2-enoyl-CoA. (2S,3S)-3-Hydroxy-2-methylbutanoyl-CoA <=> 2-Methylbut-2-enoyl-CoA + H2O (R04204, EC 4.2.1.17). Catalysed by enoyl-CoA hydratase: 112519175.
  2-Methylbut-2-enoyl-CoA <=> (S)-2-Methylbutanoyl-CoA. (S)-2-Methylbutanoyl-CoA + Acceptor <=> 2-Methylbut-2-enoyl-CoA + Reduced acceptor (R03172, EC 1.3.8.7). Catalysed by acyl-CoA dehydrogenase: 112527445.
  2-Aminoethylphosphonate <=> CMP-2-aminoethylphosphonate. CTP + 2-Aminoethylphosphonate <=> Diphosphate + CMP-2-aminoethylphosphonate (R04247, EC 2.7.7.14). Catalysed by ethanolamine-phosphate cytidylyltransferase: LOC112500242, LOC112517446, LOC112518119.
  CMP-2-aminoethylphosphonate <=> Diacylglyceryl-2-aminoethylphosphonate. CMP-2-aminoethylphosphonate + 1,2-Diacyl-sn-glycerol <=> CMP + Diacylglyceryl-2-aminoethylphosphonate (R04920, EC 2.7.8.1). Catalysed by ethanolaminephosphotransferase: 112500444, 112508886.
  O-1-Alk-1-enyl-2-acyl-sn-glycero-3-phosphoethanolamine <=> 1-Alkenyl-2-acylglycerol. O-1-Alk-1-enyl-2-acyl-sn-glycero-3-phosphoethanolamine + H2O <=> 1-Alkenyl-2-acylglycerol + Ethanolamine phosphate (R07381, EC 3.1.4.3). Catalysed by phospholipase C: LOC112510122, LOC112517925, LOC112522781, LOC112523576.
  O-1-Alk-1-enyl-2-acyl-sn-glycero-3-phosphoethanolamine <=> 1-Alkenyl-2-acylglycerol. O-1-Alk-1-enyl-2-acyl-sn-glycero-3-phosphoethanolamine + CMP <=> 1-Alkenyl-2-acylglycerol + CDP-ethanolamine (R07384, EC 2.7.8.1). Catalysed by ethanolaminephosphotransferase: 112500444, 112508886.
  O-1-Alk-1-enyl-2-acyl-sn-glycero-3-phosphoethanolamine <=> 2-Acyl-1-(1-alkenyl)-sn-glycero-3-phosphate. O-1-Alk-1-enyl-2-acyl-sn-glycero-3-phosphoethanolamine + H2O <=> 2-Acyl-1-(1-alkenyl)-sn-glycero-3-phosphate + Ethanolamine (R07385, EC 3.1.4.4). Catalysed by phospholipase D1/2: 112501781, 112502325, 112508595, 112510280, 112511081, 112513604, 112515116, 112516434, 112516632, 112516776, 112517345, 112519231, 112524598, 112526428, 112527202, 112527344, 112527504, 112529215, 112529346; phospholipase D3/4: LOC112506736.
  Phosphatidylinositol-3,4,5-trisphosphate <=> 1-Phosphatidyl-D-myo-inositol 4,5-bisphosphate. Phosphatidylinositol-3,4,5-trisphosphate + H2O <=> 1-Phosphatidyl-D-myo-inositol 4,5-bisphosphate + Orthophosphate (R04513, EC 3.1.3.67). Catalysed by phosphatidylinositol-3,4,5-trisphosphate 3-phosphatase and dual-specificity protein phosphatase PTEN: LOC112500270, LOC112505299, LOC112505305, LOC112512731, LOC112513045.
  D-Galactosyl-N-acetyl-D-galactosaminyl-(N-acetylneuraminyl)-D-galactosyl-D-glucosylceramide <=> N-Acetyl-D-galactosaminyl-(N-acetylneuraminyl)-D-galactosyl-D-glucosylceramide. D-Galactosyl-N-acetyl-D-galactosaminyl-(N-acetylneuraminyl)-D-galactosyl-D-glucosylceramide + H2O <=> N-Acetyl-D-galactosaminyl-(N-acetylneuraminyl)-D-galactosyl-D-glucosylceramide + D-Galactose (R04633, EC 3.2.1.23). Catalysed by beta-galactosidase: 112510468.
  N-Acetyl-D-galactosaminyl-(N-acetylneuraminyl)-D-galactosyl-D-glucosylceramide <=> GM3. N-Acetyl-D-galactosaminyl-(N-acetylneuraminyl)-D-galactosyl-D-glucosylceramide + H2O <=> GM3 + N-Acetyl-D-galactosamine (R04586, EC 3.2.1.52). Catalysed by hexosaminidase: 112505026, 112509685, 112523684, 112524892.
  5-Hydroxyindoleacetaldehyde <=> 5-Hydroxyindoleacetate. 5-Hydroxyindoleacetaldehyde + NAD+ + H2O <=> 5-Hydroxyindoleacetate + H+ + NADH (R04903, EC 1.2.1.3). Catalysed by aldehyde dehydrogenase (NAD+): 112502786, 112509698, 112510787, 112511498, 112512809, 112514659, 112515215, 112515883, 112519319, 112520952; aldehyde dehydrogenase family 7 member A1: 112516483.
  5-Hydroxykynurenamine <=> 5-Hydroxykynurenine. 5-Hydroxykynurenamine + CO2 <=> 5-Hydroxykynurenine (R04909, EC 4.1.1.28). Catalysed by aromatic-L-amino-acid/L-tryptophan decarboxylase: 112512074, 112520219, 112520220, 112525584.
  L-Selenocysteine <=> L-Selenocystathionine. O-Phosphorylhomoserine + L-Selenocysteine <=> L-Selenocystathionine + Orthophosphate (R04944, EC 2.5.1.48). Catalysed by cystathionine gamma-synthase: 112515298.
  L-Selenocystathionine <=> Selenohomocysteine. L-Selenocystathionine + H2O <=> Selenohomocysteine + Ammonia + Pyruvate (R04941, EC 4.4.1.13). Catalysed by cysteine-S-conjugate beta-lyase: LOC112506912, LOC112513829.
  Selenohomocysteine <=> L-Selenomethionine. Selenohomocysteine + 5-Methyltetrahydropteroyltri-L-glutamate <=> L-Selenomethionine + Tetrahydropteroyltri-L-glutamate (R09365, EC 2.1.1.14). Catalysed by 5-methyltetrahydropteroyltriglutamate--homocysteine methyltransferase: 112519132, 112520848, 112520849, 112520994.
  L-Selenomethionine <=> Methaneselenol. L-Selenomethionine + H2O <=> Methaneselenol + Ammonia + 2-Oxobutanoate (R04770, EC 4.4.1.11). Catalysed by methionine-gamma-lyase: 112528645, 112528755.
  L-Selenomethionine <=> Se-Methylselenomethionine. S-Adenosyl-L-methionine + L-Selenomethionine <=> S-Adenosyl-L-homocysteine + Se-Methylselenomethionine (R04772, EC 2.1.1.12). Catalysed by methionine S-methyltransferase: 112501857.
  L-Selenomethionine <=> Selenomethionyl-tRNA(Met). ATP + L-Selenomethionine + tRNA(Met) <=> AMP + Diphosphate + Selenomethionyl-tRNA(Met) (R04773, EC 6.1.1.10). Catalysed by methionyl-tRNA synthetase: 112508727, 112520654, 112520915.
  L-Selenocysteine <=> L-Selenocystathionine. O-Succinyl-L-homoserine + L-Selenocysteine <=> L-Selenocystathionine + Succinate (R04946, EC 2.5.1.48). Catalysed by cystathionine gamma-synthase: 112515298.
  GA1 <=> GA2. GA1 + H2O <=> GA2 + D-Galactose (R05112, EC 3.2.1.23). Catalysed by beta-galactosidase: 112510468.
  GA2 <=> Lactosylceramide. GA2 + H2O <=> Lactosylceramide + N-Acetyl-D-galactosamine (R03492, EC 3.2.1.52). Catalysed by hexosaminidase: 112505026, 112509685, 112523684, 112524892.
  Guanosine 3'-phosphate <=> Guanosine. Guanosine 3'-phosphate + H2O <=> Guanosine + Orthophosphate (R02148, EC 3.1.3.6). Catalysed by 5'/3'-nucleotidase: 112502573, 112517342.
  trans-3-Chloroacrylic acid <=> trans-3-Chloroallyl aldehyde. trans-3-Chloroallyl aldehyde + H2O <=> trans-3-Chloroacrylic acid + 2 H+ (R05237, EC 1.2.1.3). Catalysed by aldehyde dehydrogenase (NAD+): 112502786, 112509698, 112510787, 112511498, 112512809, 112514659, 112515215, 112515883, 112519319, 112520952.
  trans-3-Chloroallyl aldehyde <=> trans-3-Chloro-2-propene-1-ol. trans-3-Chloro-2-propene-1-ol + NAD+ <=> trans-3-Chloroallyl aldehyde + NADH + H+ (R05233, EC 1.1.1.1). Catalysed by S-(hydroxymethyl)glutathione dehydrogenase / alcohol dehydrogenase: 112505791, 112506517, 112519745, 112519769, 112519883, 112524719.
  cis-3-Chloroacrylic acid <=> cis-3-Chloroallyl aldehyde. cis-3-Chloroallyl aldehyde + H2O <=> cis-3-Chloroacrylic acid + 2 H+ (R05238, EC 1.2.1.3). Catalysed by aldehyde dehydrogenase (NAD+): 112502786, 112509698, 112510787, 112511498, 112512809, 112514659, 112515215, 112515883, 112519319, 112520952.
  cis-3-Chloroallyl aldehyde <=> cis-3-Chloro-2-propene-1-ol. cis-3-Chloro-2-propene-1-ol + NAD+ <=> cis-3-Chloroallyl aldehyde + NADH + H+ (R05234, EC 1.1.1.1). Catalysed by S-(hydroxymethyl)glutathione dehydrogenase / alcohol dehydrogenase: 112505791, 112506517, 112519745, 112519769, 112519883, 112524719.
  Chloroacetic acid <=> Chloroacetaldehyde. Chloroacetaldehyde + NAD+ + H2O <=> Chloroacetic acid + NADH + H+ (R05286, EC 1.2.1.3). Catalysed by aldehyde dehydrogenase (NAD+): 112502786, 112509698, 112510787, 112511498, 112512809, 112514659, 112515215, 112515883, 112519319, 112520952.
  1-Phosphatidyl-1D-myo-inositol 3,5-bisphosphate <=> 1-Phosphatidyl-1D-myo-inositol 3-phosphate. ATP + 1-Phosphatidyl-1D-myo-inositol 3-phosphate <=> ADP + 1-Phosphatidyl-1D-myo-inositol 3,5-bisphosphate (R05802, EC 2.7.1.150). Catalysed by 1-phosphatidylinositol-3-phosphate 5-kinase: 112511120, 112511773, 112516865, 112522466, 112525156.
  L-Allothreonine <=> Glycine. L-Allothreonine <=> Glycine + Acetaldehyde (R06171, EC 4.1.2.48). Catalysed by threonine aldolase: 112516851.
  Kaempferol <=> Quercetin. Kaempferol + [Reduced NADPH---hemoprotein reductase] + Oxygen <=> Quercetin + [Oxidized NADPH---hemoprotein reductase] + H2O (R06538, EC 1.14.14.82). Catalysed by flavonoid 3'-monooxygenase: LOC112514430.
  Cyanidin <=> Leucocyanidin. Cyanidin + Succinate + CO2 + 2 H2O <=> Leucocyanidin + 2-Oxoglutarate + Oxygen + H+ (R05036, EC 1.14.20.4). Catalysed by anthocyanidin synthase: 112500337.
  Leucocyanidin <=> Taxifolin. Leucocyanidin + NADP+ <=> Taxifolin + NADPH + H+ (R03636, EC 1.1.1.219). Catalysed by bifunctional dihydroflavonol 4-reductase/flavanone 4-reductase: LOC112508614.
  Leucocyanidin <=> Taxifolin. Leucocyanidin + 2-Oxoglutarate + Oxygen <=> Taxifolin + Succinate + CO2 + H2O (R05723, EC 1.14.20.4). Catalysed by anthocyanidin synthase: 112500337.
  1-(1-Alkenyl)-sn-glycero-3-phosphoethanolamine <=> O-1-Alk-1-enyl-2-acyl-sn-glycero-3-phosphoethanolamine. O-1-Alk-1-enyl-2-acyl-sn-glycero-3-phosphoethanolamine + H2O <=> 1-(1-Alkenyl)-sn-glycero-3-phosphoethanolamine + Carboxylate (R07379, EC 3.1.1.4). Catalysed by secretory phospholipase A2: LOC112502083; TAG lipase / steryl ester hydrolase / phospholipase A2 / LPA acyltransferase: 112508224, 112513615, 112518451.
  Teasterone <=> Cathasterone. Cathasterone + Oxygen + Reduced acceptor <=> Teasterone + H2O + Acceptor (R07431, EC 1.14.-.-). Catalysed by 3-epi-6-deoxocathasterone 23-monooxygenase: 112513182; 3-epi-6-deoxocathasterone 23-monooxygenase: 112517254.
  Cathasterone <=> 6-Oxocampestanol. 6-Oxocampestanol + Oxygen + NADPH <=> Cathasterone + NADP+ + H2O (R07430, EC 1.14.13.-). Catalysed by steroid 22S-hydroxylase: 112513520.
  Campestanol <=> 6-Deoxocathasterone. Campestanol + Oxygen + [Reduced NADPH---hemoprotein reductase] <=> 6-Deoxocathasterone + [Oxidized NADPH---hemoprotein reductase] + H2O (R07454, EC 1.14.14.178). Catalysed by steroid 22S-hydroxylase: 112513520; steroid 22S-hydroxylase: 112516322.
  Typhasterol <=> Castasterone. Typhasterol + NADPH + H+ + Oxygen <=> Castasterone + NADP+ + H2O (R07470, EC 1.14.-.-). Catalysed by typhasterol/6-deoxotyphasterol 2alpha-hydroxylase: 112510410, 112516676, 112517152.
  9-cis-Retinol <=> 9-cis-Retinal. 9-cis-Retinol + NADP+ <=> 9-cis-Retinal + NADPH + H+ (R08383, EC 1.1.1.-). Catalysed by dehydrogenase/reductase SDR family member 4: 112502472, 112519724.
  N-Acetyl-D-galactosamine <=> N-Acetyl-alpha-D-galactosamine 1-phosphate. N-Acetyl-D-galactosamine + ATP <=> N-Acetyl-alpha-D-galactosamine 1-phosphate + ADP (R08967, EC 2.7.1.157). Catalysed by N-acetylgalactosamine kinase: 112522162, 112527306.
  7(1)-Hydroxychlorophyll a <=> Chlorophyll b. 7(1)-Hydroxychlorophyll a + NAD+ <=> Chlorophyll b + NADH + H+ (R09069, EC 1.1.1.294). Catalysed by chlorophyll(ide) b reductase: 112517125, 112522648.
  Chlorophyll b <=> Chlorophyllide b. Chlorophyllide b + Phytyl diphosphate <=> Chlorophyll b + Diphosphate (R09067, EC 2.5.1.62). Catalysed by chlorophyll/bacteriochlorophyll a synthase: 112506489.
  Chlorophyll b <=> Chlorophyllide b. Chlorophyll b + H2O <=> Chlorophyllide b + Phytol (R09068, EC 3.1.1.14). Catalysed by chlorophyllase: LOC112506625, LOC112507467.
  7(1)-Hydroxychlorophyll a <=> Chlorophyll b. 7(1)-Hydroxychlorophyll a + NADP+ <=> Chlorophyll b + NADPH + H+ (R09070, EC 1.1.1.294). Catalysed by chlorophyll(ide) b reductase: 112517125, 112522648.
  7(1)-Hydroxychlorophyll a <=> Chlorophyll a. 7(1)-Hydroxychlorophyll a + 2 Reduced ferredoxin + 2 H+ <=> Chlorophyll a + 2 Oxidized ferredoxin + H2O (R09071, EC 1.17.7.2). Catalysed by 7-hydroxymethyl chlorophyll a reductase: LOC112520919 (112520919).
  Links Long-chain acyl-CoA and CoA. Long-chain acyl-CoA + H2O <=> Long-chain fatty acid + CoA (R09450, EC 3.1.2.2). Catalysed by acyl-coenzyme A thioesterase 1/2/4: 112526438, 112526686.
